2-Oxocarboxylic acid metabolism - Desulfolithobacter dissulfuricans
KEGG pathway ddu01210
Organism: Desulfolithobacter dissulfuricans (Prokaryotes > Bacteria > Thermodesulfobacteriota > Desulfolithobacter)
Genes are placed on KEGG's reference pathway by orthology. The organism may not use every step.
Class: Pathway map

2-Oxocarboxylic acids, also called 2-oxo acids and alpha-keto acids, are the most elementary set of metabolites that includes pyruvate (2-oxopropanoate), 2-oxobutanoate, oxaloacetate (2-oxosuccinate) and 2-oxoglutarate. This diagram illustrates the architecture of chain extension and modification reaction modules for 2-oxocarboxylic acids. The chain extension module RM001 is a tricarboxylic pathway where acetyl-CoA derived carbon is used to extend the chain length by one. The chain modification modules RM002 (including RM032) and RM033, together with a reductive amination step (RC00006 or RC00036), generate basic and branched-chain amino acids, respectively. The modification module RM030 is used in the biosynthesis of glucosinolates, a class of plant secondary metabolites, for conversion to oxime followed by addition of thio-glucose moiety. Furthermore, the chain extension from 2-oxoadipate to 2-oxosuberate is followed by coenzyme B biosynthesis in methonogenic archaea.

Citrate cycle, first carbon oxidation, oxaloacetate => 2-oxoglutarate (module M00010, complete in this genome):
(1) Oxaloacetate + Acetyl-CoA => Citrate. Citrate + CoA <=> Acetyl-CoA + H2O + Oxaloacetate (R00351, EC 2.3.3.1). Catalysed by citrate synthase: gltA (GF1_23850).
(2) Citrate => Isocitrate. Citrate <=> cis-Aconitate + H2O (R01325, EC 4.2.1.3). Catalysed by aconitate hydratase A / 2-methylisocitrate dehydratase: GF1_05540. Then: Isocitrate <=> cis-Aconitate + H2O (R01900, EC 4.2.1.3). Catalysed by aconitate hydratase A / 2-methylisocitrate dehydratase: GF1_05540. Alternatively: Citrate <=> Isocitrate (R01324, EC 4.2.1.3). Catalysed by aconitate hydratase A / 2-methylisocitrate dehydratase: GF1_05540.
(3) Isocitrate => 2-Oxoglutarate. Isocitrate + NADP+ <=> Oxalosuccinate + NADPH + H+ (R01899, EC 1.1.1.42). Catalysed by isocitrate dehydrogenase: icd (GF1_32410). Then: Oxalosuccinate <=> 2-Oxoglutarate + CO2 (R00268, EC 1.1.1.42). Catalysed by isocitrate dehydrogenase: icd. Alternatively: Isocitrate + NADP+ <=> 2-Oxoglutarate + CO2 + NADPH + H+ (R00267, EC 1.1.1.42). Catalysed by isocitrate dehydrogenase: icd.

Ornithine biosynthesis, glutamate => ornithine (module M00028, complete in this genome):
(1) L-Glutamate => N-Acetyl-L-glutamate. Acetyl-CoA + L-Glutamate <=> CoA + N-Acetyl-L-glutamate (R00259, EC 2.3.1.1). Catalysed by amino-acid N-acetyltransferase: GF1_08070; glutamate N-acetyltransferase / amino-acid N-acetyltransferase: argJ (GF1_08320).
(2) N-Acetyl-L-glutamate => N-Acetyl-L-glutamate 5-phosphate. ATP + N-Acetyl-L-glutamate <=> ADP + N-Acetyl-L-glutamate 5-phosphate (R02649, EC 2.7.2.8). Catalysed by acetylglutamate kinase: argB (GF1_31770).
(3) N-Acetyl-L-glutamate 5-phosphate => N-Acetyl-L-glutamate 5-semialdehyde. N-Acetyl-L-glutamate 5-semialdehyde + Orthophosphate + NADP+ <=> N-Acetyl-L-glutamate 5-phosphate + NADPH + H+ (R03443, EC 1.2.1.38). Catalysed by N-acetyl-gamma-glutamyl-phosphate reductase: argC (GF1_05800).
(4) N-Acetyl-L-glutamate 5-semialdehyde => N-Acetylornithine. N-Acetylornithine + 2-Oxoglutarate <=> N-Acetyl-L-glutamate 5-semialdehyde + L-Glutamate (R02283, EC 2.6.1.11). Catalysed by acetylornithine/N-succinyldiaminopimelate aminotransferase: argD (GF1_31780).
(5) N-Acetylornithine => L-Ornithine. N-Acetylornithine + L-Glutamate <=> L-Ornithine + N-Acetyl-L-glutamate (R02282, EC 2.3.1.35). Catalysed by glutamate N-acetyltransferase / amino-acid N-acetyltransferase: argJ.

Leucine biosynthesis, 2-oxoisovalerate => 2-oxoisocaproate (module M00432, complete in this genome):
(1) 3-Methyl-2-oxobutanoic acid + Acetyl-CoA => alpha-Isopropylmalate. alpha-Isopropylmalate + CoA <=> Acetyl-CoA + 3-Methyl-2-oxobutanoic acid + H2O (R01213, EC 2.3.3.13). Catalysed by 2-isopropylmalate synthase: GF1_14530, leuA (GF1_17570).
(2) alpha-Isopropylmalate => (2R,3S)-3-Isopropylmalate. alpha-Isopropylmalate <=> 2-Isopropylmaleate + H2O (R03968, EC 4.2.1.33). Catalysed by 3-isopropylmalate/(R)-2-methylmalate dehydratase large subunit: leuC (GF1_14850); 3-isopropylmalate/(R)-2-methylmalate dehydratase small subunit: leuD (GF1_14860). Then: (2R,3S)-3-Isopropylmalate <=> 2-Isopropylmaleate + H2O (R04001, EC 4.2.1.33). Catalysed by 3-isopropylmalate/(R)-2-methylmalate dehydratase large subunit: leuC; 3-isopropylmalate/(R)-2-methylmalate dehydratase small subunit: leuD.
(3) (2R,3S)-3-Isopropylmalate => 4-Methyl-2-oxopentanoate. (2R,3S)-3-Isopropylmalate + NAD+ <=> (2S)-2-Isopropyl-3-oxosuccinate + NADH + H+ (R04426, EC 1.1.1.85). Catalysed by 3-isopropylmalate dehydrogenase: leuB (GF1_05030). Then: 4-Methyl-2-oxopentanoate + CO2 <=> (2S)-2-Isopropyl-3-oxosuccinate (R01652). Non-enzymatic.

Valine/isoleucine biosynthesis, pyruvate => valine / 2-oxobutanoate => isoleucine (module M00019, partly present):
(1) Pyruvate => (S)-2-Acetolactate. (S)-2-Acetolactate + CO2 <=> 2 Pyruvate (R00226, EC 2.2.1.6). Catalysed by acetolactate synthase I/II/III large subunit: ilvB-2 (GF1_20130), GF1_24020; acetolactate synthase I/III small subunit: ilvN (GF1_20140).
(2) (S)-2-Acetolactate => 3-Hydroxy-3-methyl-2-oxobutanoic acid. Reaction R05071. No gene is listed for this step.
(3) 3-Hydroxy-3-methyl-2-oxobutanoic acid => (R)-2,3-Dihydroxy-3-methylbutanoate. Reaction R04440. No gene is listed for this step.
(4) (R)-2,3-Dihydroxy-3-methylbutanoate => 3-Methyl-2-oxobutanoic acid. (R)-2,3-Dihydroxy-3-methylbutanoate <=> 3-Methyl-2-oxobutanoic acid + H2O (R04441, EC 4.2.1.9). Catalysed by dihydroxy-acid dehydratase: ilvD (GF1_28860).
(5) 3-Methyl-2-oxobutanoic acid <=> L-Valine. L-Valine + 2-Oxoglutarate <=> 3-Methyl-2-oxobutanoic acid + L-Glutamate (R01214, EC 2.6.1.42). Catalysed by branched-chain amino acid aminotransferase: ilvK (GF1_27900).
(6) New starting compound: 2-Oxobutanoate => (S)-2-Aceto-2-hydroxybutanoate. Pyruvate + 2-Oxobutanoate <=> (S)-2-Aceto-2-hydroxybutanoate + CO2 (R08648, EC 2.2.1.6). Catalysed by acetolactate synthase I/II/III large subunit: ilvB-2, GF1_24020; acetolactate synthase I/III small subunit: ilvN.
(7) (S)-2-Aceto-2-hydroxybutanoate => (R)-3-Hydroxy-3-methyl-2-oxopentanoate. Reaction R05069. No gene is listed for this step.
(8) (R)-3-Hydroxy-3-methyl-2-oxopentanoate => (R)-2,3-Dihydroxy-3-methylpentanoate. Reaction R05068. No gene is listed for this step.
(9) (R)-2,3-Dihydroxy-3-methylpentanoate => (S)-3-Methyl-2-oxopentanoic acid. (R)-2,3-Dihydroxy-3-methylpentanoate <=> (S)-3-Methyl-2-oxopentanoic acid + H2O (R05070, EC 4.2.1.9). Catalysed by dihydroxy-acid dehydratase: ilvD.
(10) (S)-3-Methyl-2-oxopentanoic acid <=> L-Isoleucine. L-Isoleucine + 2-Oxoglutarate <=> (S)-3-Methyl-2-oxopentanoic acid + L-Glutamate (R02199, EC 2.6.1.42). Catalysed by branched-chain amino acid aminotransferase: ilvK.

Isoleucine biosynthesis, pyruvate => 2-oxobutanoate (module M00535, partly present):
(1) Pyruvate => (R)-2-Methylmalate. Reaction R07399. No gene is listed for this step.
(2) (R)-2-Methylmalate => 2-Methylmaleate. (R)-2-Methylmalate <=> 2-Methylmaleate + H2O (R03896, EC 4.2.1.35). Catalysed by 3-isopropylmalate/(R)-2-methylmalate dehydratase large subunit: leuC; 3-isopropylmalate/(R)-2-methylmalate dehydratase small subunit: leuD.
(3) 2-Methylmaleate => D-erythro-3-Methylmalate. 2-Methylmaleate + H2O <=> D-erythro-3-Methylmalate (R03898, EC 4.2.1.35). Catalysed by 3-isopropylmalate/(R)-2-methylmalate dehydratase large subunit: leuC; 3-isopropylmalate/(R)-2-methylmalate dehydratase small subunit: leuD.
(4) D-erythro-3-Methylmalate => 2-Oxobutanoate. 2-Oxobutanoate + CO2 + NADH + H+ <=> D-erythro-3-Methylmalate + NAD+ (R00994, EC 1.1.1.85). Catalysed by 3-isopropylmalate dehydrogenase: leuB.

Further reactions:
- L-Aspartate => 4-Phospho-L-aspartate. ATP + L-Aspartate <=> ADP + 4-Phospho-L-aspartate (R00480, EC 2.7.2.4). Catalysed by aspartate kinase: GF1_14520.
- 4-Phospho-L-aspartate => L-Aspartate 4-semialdehyde. L-Aspartate 4-semialdehyde + Orthophosphate + NADP+ <=> 4-Phospho-L-aspartate + NADPH + H+ (R02291, EC 1.2.1.11). Catalysed by aspartate-semialdehyde dehydrogenase: asd (GF1_05050).
- Links 2-Oxoglutarate + L-Phenylalanine and L-Glutamate + Phenylpyruvate. L-Phenylalanine + 2-Oxoglutarate <=> Phenylpyruvate + L-Glutamate (R00694, EC 2.6.1.1). Catalysed by aspartate aminotransferase: GF1_04200; aspartate aminotransferase: GF1_07040.
- Links 2-Oxoglutarate + L-Tyrosine and L-Glutamate + 3-(4-Hydroxyphenyl)pyruvate. L-Tyrosine + 2-Oxoglutarate <=> 3-(4-Hydroxyphenyl)pyruvate + L-Glutamate (R00734, EC 2.6.1.1). Catalysed by aspartate aminotransferase: GF1_04200; aspartate aminotransferase: GF1_07040.
- 2-Oxoglutarate => Succinyl-CoA. 2 Reduced ferredoxin + Succinyl-CoA + CO2 + 2 H+ <=> 2 Oxidized ferredoxin + 2-Oxoglutarate + CoA (R01197, EC 1.2.7.11, 1.2.7.3). Catalysed by 2-oxoglutarate/2-oxoacid ferredoxin oxidoreductase subunit alpha: GF1_14420; 2-oxoglutarate/2-oxoacid ferredoxin oxidoreductase subunit beta: GF1_14430; 2-oxoglutarate ferredoxin oxidoreductase subunit gamma: korC (GF1_14440).
- Pyruvate => Acetyl-CoA. 2 Reduced ferredoxin + Acetyl-CoA + CO2 + 2 H+ <=> 2 Oxidized ferredoxin + Pyruvate + CoA (R01196, EC 1.2.7.1, 1.2.7.11). Catalysed by 2-oxoglutarate/2-oxoacid ferredoxin oxidoreductase subunit alpha: GF1_14420; 2-oxoglutarate/2-oxoacid ferredoxin oxidoreductase subunit beta: GF1_14430; pyruvate-ferredoxin/flavodoxin oxidoreductase: por (GF1_20380).
- Pyruvate => Acetyl-CoA. Pyruvate + CoA + Oxidized flavodoxin <=> Acetyl-CoA + CO2 + Reduced flavodoxin (R10866, EC 1.2.8.1). Catalysed by pyruvate-ferredoxin/flavodoxin oxidoreductase: por.
- 2-Oxobutanoate <=> (S)-2-Aminobutanoate. (S)-2-Aminobutanoate + 2-Oxoglutarate <=> 2-Oxobutanoate + L-Glutamate (R10991, EC 2.6.1.42). Catalysed by branched-chain amino acid aminotransferase: ilvK.
- Oxaloacetate <=> L-Aspartate. L-Aspartate + 2-Oxoglutarate <=> Oxaloacetate + L-Glutamate (R00355, EC 2.6.1.1). Catalysed by aspartate aminotransferase: GF1_04200; aspartate aminotransferase: GF1_07040.
- alpha-Isopropylmalate => (2R,3S)-3-Isopropylmalate. (2R,3S)-3-Isopropylmalate <=> alpha-Isopropylmalate (R10170, EC 4.2.1.33). Catalysed by 3-isopropylmalate/(R)-2-methylmalate dehydratase large subunit: leuC; 3-isopropylmalate/(R)-2-methylmalate dehydratase small subunit: leuD.
- (2R,3S)-3-Isopropylmalate => 4-Methyl-2-oxopentanoate. (2R,3S)-3-Isopropylmalate + NAD+ <=> 4-Methyl-2-oxopentanoate + CO2 + NADH + H+ (R10052, EC 1.1.1.85). Catalysed by 3-isopropylmalate dehydrogenase: leuB.
- 4-Methyl-2-oxopentanoate <=> L-Leucine. L-Leucine + 2-Oxoglutarate <=> 4-Methyl-2-oxopentanoate + L-Glutamate (R01090, EC 2.6.1.42). Catalysed by branched-chain amino acid aminotransferase: ilvK.
- 2-(2'-Methylthio)ethylmalic acid <=> 3-(2'-Methylthio)ethylmalic acid (R08620, EC 4.2.1.170). Catalysed by 3-isopropylmalate/(R)-2-methylmalate dehydratase large subunit: leuC.
- Links 2-Oxo-5-methylthiopentanoic acid and Homomethionine. 2-Oxo-5-methylthiopentanoic acid + L-Amino acid <=> Homomethionine + 2-Oxo acid (R08622, EC 2.6.1.-). Catalysed by branched-chain amino acid aminotransferase: ilvK.
- 2-(3'-Methylthio)propylmalic acid <=> 3-(3'-Methylthio)propylmalic acid (R08624, EC 4.2.1.170). Catalysed by 3-isopropylmalate/(R)-2-methylmalate dehydratase large subunit: leuC.
- Links 2-Oxo-6-methylthiohexanoic acid and Dihomomethionine. 2-Oxo-6-methylthiohexanoic acid + L-Amino acid <=> Dihomomethionine + 2-Oxo acid (R08626, EC 2.6.1.-). Catalysed by branched-chain amino acid aminotransferase: ilvK.
- 2-(4'-Methylthio)butylmalic acid <=> 3-(4'-Methylthio)butylmalic acid (R08628, EC 4.2.1.170). Catalysed by 3-isopropylmalate/(R)-2-methylmalate dehydratase large subunit: leuC.
- 2-(5'-Methylthio)pentylmalic acid <=> 3-(5'-Methylthio)pentylmalic acid (R08634, EC 4.2.1.170). Catalysed by 3-isopropylmalate/(R)-2-methylmalate dehydratase large subunit: leuC.
- 2-(6'-Methylthio)hexylmalic acid <=> 3-(6'-Methylthio)hexylmalic acid (R08641, EC 4.2.1.170). Catalysed by 3-isopropylmalate/(R)-2-methylmalate dehydratase large subunit: leuC.
- 2-(7'-Methylthio)heptylmalic acid <=> 3-(7'-Methylthio)heptylmalic acid (R08645, EC 4.2.1.170). Catalysed by 3-isopropylmalate/(R)-2-methylmalate dehydratase large subunit: leuC.

Modules complete in this genome:
- Ornithine biosynthesis, glutamate => ornithine (M00028)
- Citrate cycle, first carbon oxidation, oxaloacetate => 2-oxoglutarate (M00010)
- Leucine biosynthesis, 2-oxoisovalerate => 2-oxoisocaproate (M00432)
- Pyruvate oxidation, pyruvate => acetyl-CoA (M00307)
